Ascorbate and aldarate metabolism in an organism or community that the file does not name
Subsystem of L_rhamnosus_GG (RLChang-Lab/iGR413-LGG), a genome-scale metabolic model of an organism or community that the file does not name. It holds 3 reactions and 3 genes.

- L-Ribulose 5-phosphate <-> D-Xylulose 5-phosphate in the cytoplasm. L-ribulose-phosphate 4-epimerase (EC 5.1.3.4), encoded by LGG_02723.
- L-Ribulose 5-phosphate <-> L-Xylulose 5-phosphate in the cytoplasm. L-xylulose 5-phosphate 3-epimerase (EC 5.1.3.22), encoded by LGG_02725.
- 3-keto-L-gulonate-6-phosphate + H+ -> CO2 + L-Xylulose 5-phosphate in the cytoplasm. 3-keto-L-gulonate 6-phosphate decarboxylase (EC 4.1.1.85), encoded by LGG_02728.